iGC535_input (zoey-rw/soil_microbe_GEMs): Cofactor and Prosthetic Group Biosynthesis
Organism: an organism or community that the file does not name
138 reactions and 112 genes.
The model file names no subsystems; reactions are grouped by the subsystem or pathway that their identifiers have in BiGG, VMH, KEGG or MetaCyc, so a group may be only a fragment of its pathway.

reaction | equation | compartment | EC | gene rule | PMID
ACBIPGT: Adenosyl cobinamide phosphate guanyltransferase | Adenosyl cobinamide phosphate + GTP + H+ -> Adenosine-GDP-cobinamide + Diphosphate | cytosol | 2.7.7.62 | - | -
ADOCBLS: Adenosylcobalamin 5'-phosphate synthase | Adenosine-GDP-cobinamide + N1-(alpha-D-ribosyl)-5,6-dimethylbenzimidazole -> Adenosylcobalamin + GMP + H+ | cytosol | 2.7.8.26 | - | -
CBLAT: Cob(I)alamin adenosyltransferase | ATP + Cob(I)alamin + H+ <-> Adenosylcobalamin + Inorganic triphosphate | cytosol | 2.5.1.17 | ALW85_RS03325 | -
CBIAT: Cobinamide adenyltransferase | ATP + Cobinamide + H+ <-> Adenosyl cobinamide + Inorganic triphosphate | cytosol | 2.5.1.17 | ALW85_RS03325 | -
ADCS: 4-amino-4-deoxychorismate synthase | Chorismate + L-Glutamine -> 4-amino-4-deoxychorismate + L-Glutamate | cytosol | 2.6.1.85 | ALW85_RS00085 and ALW85_RS11225 | -
ADCL: 4-aminobenzoate synthase | 4-amino-4-deoxychorismate -> 4-Aminobenzoate + H+ + Pyruvate | cytosol | 4.1.3.38 | ALW85_RS09575 | -
DHPS2: Dihydropteroate synthase | 4-Aminobenzoate + 6-hydroxymethyl-dihydropterin pyrophosphate -> Dihydropteroate + Diphosphate | cytosol | 2.5.1.15 | ALW85_RS02795 | -
DHFS: Dihydrofolate synthase | ATP + Dihydropteroate + L-Glutamate -> ADP + 7,8-Dihydrofolate + H+ + Phosphate | cytosol | 6.3.2.12, 6.3.2.17 | ALW85_RS03635 | -
DHFR: Dihydrofolate reductase | 7,8-Dihydrofolate + H+ + NADPH <-> NADP+ + 5,6,7,8-Tetrahydrofolate | cytosol | 1.5.1.3 | ALW85_RS02990 | -
DXPS: 1-deoxy-D-xylulose 5-phosphate synthase | Glyceraldehyde 3-phosphate + H+ + Pyruvate -> CO2 + 1-deoxy-D-xylulose 5-phosphate | cytosol | 2.2.1.7 | ALW85_RS06030 | -
DXPRIi: 1-deoxy-D-xylulose reductoisomerase | 1-deoxy-D-xylulose 5-phosphate + H+ + NADPH -> 2-C-methyl-D-erythritol 4-phosphate + NADP+ | cytosol | 1.1.1.267 | ALW85_RS08910 | -
MEPCT: 2-C-methyl-D-erythritol 4-phosphate cytidylyltransferase | 2-C-methyl-D-erythritol 4-phosphate + CTP + H+ -> 4-(cytidine 5'-diphospho)-2-C-methyl-D-erythritol + Diphosphate | cytosol | 2.7.7.60 | ALW85_RS07395 | -
CDPMEK: 4-(cytidine 5'-diphospho)-2-C-methyl-D-erythritol kinase | 4-(cytidine 5'-diphospho)-2-C-methyl-D-erythritol + ATP -> 2-phospho-4-(cytidine 5'-diphospho)-2-C-methyl-D-erythritol + ADP + H+ | cytosol | 2.7.1.148 | ALW85_RS01035 and ALW85_RS01040 and ALW85_RS01045 and ALW85_RS01050 and ALW85_RS01055 and ALW85_RS01060 and ALW85_RS01065 and ALW85_RS01070 and ALW85_RS01075 | -
MECDPS: 2-C-methyl-D-erythritol 2,4-cyclodiphosphate synthase | 2-phospho-4-(cytidine 5'-diphospho)-2-C-methyl-D-erythritol -> 2-C-methyl-D-erythritol 2,4-cyclodiphosphate + CMP | cytosol | 4.6.1.12 | ALW85_RS07340 | -
MECDPDH2: 2C-methyl-D-erythritol 2,4 cyclodiphosphate dehydratase | 2-C-methyl-D-erythritol 2,4-cyclodiphosphate + NADH -> 1-hydroxy-2-methyl-2-(E)-butenyl 4-diphosphate + H2O + NAD+ | cytosol | - | ALW85_RS00780 | -
DMPPS: 1-hydroxy-2-methyl-2-(E)-butenyl 4-diphosphate reductase (dmpp) | 1-hydroxy-2-methyl-2-(E)-butenyl 4-diphosphate + H+ + NADH -> Dimethylallyl diphosphate + H2O + NAD+ | cytosol | 1.17.1.2 | ALW85_RS03400 | -
DMATT: Dimethylallyltranstransferase | Dimethylallyl diphosphate + Isopentenyl diphosphate -> Geranyl diphosphate + Diphosphate | cytosol | 2.5.1.1 | ALW85_RS06025 | -
GRTT: Geranyltranstransferase | Geranyl diphosphate + Isopentenyl diphosphate -> Farnesyl diphosphate + Diphosphate | cytosol | 2.5.1.10 | ALW85_RS06025 | -
OCTDPS: Octaprenyl pyrophosphate synthase | Farnesyl diphosphate + 5 Isopentenyl diphosphate -> All-trans-Octaprenyl diphosphate + 5 Diphosphate | cytosol | 2.5.1.90 | ALW85_RS09965 | -
HBZOPT: Hydroxybenzoate octaprenyltransferase | 4-Hydroxybenzoate + All-trans-Octaprenyl diphosphate -> 3-Octaprenyl-4-hydroxybenzoate + Diphosphate | cytosol | 2.5.1.39 | ALW85_RS09580 | -
OPHBDC: Octaprenyl-hydroxybenzoate decarboxylase | 3-Octaprenyl-4-hydroxybenzoate + H+ -> 2-Octaprenylphenol + CO2 | cytosol | 4.1.1.98 | ALW85_RS09585 | -
OPHHX: 2-Octaprenylphenol hydroxylase | 2-Octaprenylphenol + 0.5 O2 -> 2-Octaprenyl-6-hydroxyphenol | cytosol | - | ALW85_RS09735 | -
OHPHM: 2-octaprenyl-6-hydroxyphenol methylase | 2-Octaprenyl-6-hydroxyphenol + S-Adenosyl-L-methionine -> 2-Octaprenyl-6-methoxyphenol + S-Adenosyl-L-homocysteine + H+ | cytosol | 2.1.1.222 | ALW85_RS13285 | -
UDCPDPS: Undecaprenyl diphosphate synthase | Farnesyl diphosphate + 8 Isopentenyl diphosphate -> 8 Diphosphate + Undecaprenyl diphosphate | cytosol | 2.5.1, 2.5.1.31, 2.5.1. | ALW85_RS08920 | -
IPDPS: 1-hydroxy-2-methyl-2-(E)-butenyl 4-diphosphate reductase (ipdp) | 1-hydroxy-2-methyl-2-(E)-butenyl 4-diphosphate + H+ + NADH -> H2O + Isopentenyl diphosphate + NAD+ | cytosol | 1.17.1.2 | ALW85_RS03400 | -
PDX5PS: Pyridoxine 5'-phosphate synthase | 1-deoxy-D-xylulose 5-phosphate + NAD+ + O-Phospho-4-hydroxy-L-threonine -> CO2 + 2 H2O + H+ + NADH + Pyridoxine 5'-phosphate + Phosphate | cytosol | - | ALW85_RS12110 and ALW85_RS04615 | -
PDX5POi: (b'', b'MCOS', b'string', array([[3707764736],        [         2],        [         1],        [         1],        [         1],        [         1]], dtype=uint32)) | O2 + Pyridoxine 5'-phosphate -> Hydrogen peroxide + Pyridoxal 5'-phosphate | cytosol | 1.4.3.5 | ALW85_RS06370 | -
ALATA_D2: D-alanine transaminase | D-Alanine + Pyridoxal 5'-phosphate -> Pyridoxamine 5'-phosphate + Pyruvate | cytosol | - | ALW85_RS07500 | -
ALATA_L2: Alanine transaminase | L-Alanine + Pyridoxal 5'-phosphate -> Pyridoxamine 5'-phosphate + Pyruvate | cytosol | - | ALW85_RS07500 | -
THZPSN3: Thiazole phosphate synthesis | ATP + Dehydroglycine + 1-deoxy-D-xylulose 5-phosphate + H+ + IscS with bound sulfur + NADPH -> 4-Methyl-5-(2-phosphoethyl)-thiazole + AMP + CO2 + 2 H2O + IscS sulfur acceptor protein + NADP+ + Diphosphate | cytosol | - | ALW85_RS00905 and ALW85_RS07455 and ALW85_RS12270 | -
TMPPP: Thiamine-phosphate diphosphorylase | 2-Methyl-4-amino-5-hydroxymethylpyrimidine diphosphate + 4-Methyl-5-(2-phosphoethyl)-thiazole + H+ -> Diphosphate + Thiamin monophosphate | cytosol | 2.5.1.3 | ALW85_RS07455 | -
TMPK: Thiamine-phosphate kinase | ATP + Thiamin monophosphate -> ADP + Thiamine diphosphate | cytosol | 2.7.4.16 | ALW85_RS13345 | -
ICYSDS: ISC Cysteine desulfuration | L-Cysteine + IscS sulfur acceptor protein -> L-Alanine + IscS with bound sulfur | cytosol | - | ALW85_RS00905 | -
AOXSr2: 8-amino-7-oxononanoate synthase | L-Alanine + Pimeloyl-[acyl-carrier protein] -> 8-Amino-7-oxononanoate + Acyl carrier protein + CO2 | cytosol | 2.3.1.47 | ALW85_RS11995 | -
AOXSr: 8-amino-7-oxononanoate synthase | L-Alanine + H+ + Pimeloyl-CoA <-> 8-Amino-7-oxononanoate + CO2 + CoA | cytosol | 2.3.1.47 | ALW85_RS11995 | -
AMAOTr: Adenosylmethionine-8-amino-7-oxononanoate transaminase | 8-Amino-7-oxononanoate + S-Adenosyl-L-methionine <-> S-Adenosyl-4-methylthio-2-oxobutanoate + 7,8-Diaminononanoate | cytosol | 2.6.1.62 | ALW85_RS00145 | -
DBTS: Dethiobiotin synthase | ATP + CO2 + 7,8-Diaminononanoate -> ADP + Dethiobiotin + 3 H+ + Phosphate | cytosol | 6.3.3.3 | ALW85_RS11980 | -
BTS5: Biotin synthase | [2Fe-2S] iron-sulfur cluster + S-Adenosyl-L-methionine + Dethiobiotin -> [2Fe-1S] desulfurated iron-sulfur cluster + Biotin + 5'-Deoxyadenosine + H+ + L-Methionine | cytosol | - | ALW85_RS12000 | -
S2FE2SR: SUF [2Fe-2S] regeneration | [2Fe-1S] desulfurated iron-sulfur cluster + ATP + H2O + SufBCD scaffold complex + SufSE with bound sulfur -> ADP + 5 H+ + Phosphate + SufBCD with bound [2Fe-2S] cluster + SufSE sulfur acceptor complex | cytosol | - | ALW85_RS07585 and ALW85_RS07580 and ALW85_RS07575 and ALW85_RS03020 | -
S2FE2SS2: SUF [2Fe-2S] Synthesis II | ATP + FADH2 + 2 Fe2+ + H2O + SufBCD with bound [2Fe-2S] cluster + 2 SufSE with bound sulfur -> ADP + FAD + 7 H+ + Phosphate + SufBCD with two bound [2Fe-2S] clusters + 2 SufSE sulfur acceptor complex | cytosol | - | ALW85_RS03020 and ALW85_RS07585 and ALW85_RS07575 and ALW85_RS07580 | -
S4FE4SR: SUF [4Fe-4S] Reduction | FADH2 + 2 H+ + SufBCD with two bound [2Fe-2S] clusters -> FAD + SufBCD with bound [4Fe-4S] cluster | cytosol | - | ALW85_RS07585 and ALW85_RS07580 and ALW85_RS07575 | -
S4FE4ST: SUF [4Fe-4S] Transfer | 4 H+ + SufBCD with bound [4Fe-4S] cluster -> [4Fe-4S] iron-sulfur cluster + SufBCD scaffold complex | cytosol | - | ALW85_RS07590 and ALW85_RS07585 and ALW85_RS07580 and ALW85_RS07575 | -
LIPOS: Lipoate synthase | [4Fe-4S] iron-sulfur cluster + 2 S-Adenosyl-L-methionine + H+ + NAD+ + Octanoate (protein bound) -> [2Fe-2S] iron-sulfur cluster + 2 5'-Deoxyadenosine + 2 Fe2+ + Lipoate (protein bound) + 2 L-Methionine + NADH | cytosol | - | ALW85_RS07785 | -
FCLT: Ferrochelatase | Fe2+ + Protoporphyrin -> 2 H+ + Protoheme | cytosol | 4.99.1.1 | ALW85_RS07720 | -
S2FE2SS: SUF [2Fe-2S] Synthesis | ATP + FADH2 + 2 Fe2+ + H2O + SufBCD scaffold complex + 2 SufSE with bound sulfur -> ADP + FAD + 7 H+ + Phosphate + SufBCD with bound [2Fe-2S] cluster + 2 SufSE sulfur acceptor complex | cytosol | - | ALW85_RS03020 and ALW85_RS07585 and ALW85_RS07575 and ALW85_RS07580 | -
S2FE2ST: SUF [2Fe-2S] Transfer | 4 H+ + SufBCD with bound [2Fe-2S] cluster -> [2Fe-2S] iron-sulfur cluster + SufBCD scaffold complex | cytosol | - | ALW85_RS07590 and ALW85_RS07585 and ALW85_RS07580 and ALW85_RS07575 | -
SCYSDS: SUF Cysteine desulfuration | L-Cysteine + SufSE sulfur acceptor complex -> L-Alanine + SufSE with bound sulfur | cytosol | - | ALW85_RS07570 and ALW85_RS07565 | -
SHCHF: Sirohydrochlorin ferrochelatase | Fe2+ + Sirohydrochlorin -> 3 H+ + Siroheme | cytosol | 4.99.1.4 | ALW85_RS02810 | -
BTS4: Biotin synthase | S-Adenosyl-L-methionine + Dethiobiotin + Sulfur -> Biotin + 5'-Deoxyadenosine + H+ + L-Methionine | cytosol | 2.8.1.6 | ALW85_RS12000 | -
THZPSN: Thiazole phosphate synthesis | ATP + L-Cysteine + 1-deoxy-D-xylulose 5-phosphate + L-Tyrosine -> 4-Hydroxy-benzyl alcohol + 4-Methyl-5-(2-phosphoethyl)-thiazole + L-Alanine + AMP + CO2 + H2O + H+ + Diphosphate | cytosol | - | (ALW85_RS07570 or ALW85_RS00905) and ALW85_RS12270 | -
GLUTRS: Glutamyl-tRNA synthetase | ATP + L-Glutamate + TRNA (Glu) -> AMP + L-Glutamyl-tRNA(Glu) + Diphosphate | cytosol | 6.1.1, 6.1.1.17, 6.1.1.24 | ALW85_RS08480 | -
GLUTRR: Glutamyl-tRNA reductase | L-Glutamyl-tRNA(Glu) + H+ + NADPH -> L-Glutamate 1-semialdehyde + NADP+ + TRNA (Glu) | cytosol | 1.2.1.70 | ALW85_RS09960 | -
G1SAT: Glutamate-1-semialdehyde aminotransferase | L-Glutamate 1-semialdehyde <-> 5-Amino-4-oxopentanoate | cytosol | 5.4.3.8 | ALW85_RS074509 | -
PPBNGS: Porphobilinogen synthase | 2 5-Amino-4-oxopentanoate -> 2 H2O + H+ + Porphobilinogen | cytosol | 4.2.1.24 | ALW85_RS12820 | -
HMBS: Hydroxymethylbilane synthase | H2O + 4 Porphobilinogen -> Hydroxymethylbilane + 4 Ammonium | cytosol | 2.5.1.61, 4.3.1.8 | ALW85_RS03105 | -
UPP3S: Uroporphyrinogen-III synthase | Hydroxymethylbilane -> H2O + Uroporphyrinogen III | cytosol | 4.2.1.75 | ALW85_RS03110 | -
UPP3MT: Uroporphyrinogen methyltransferase | 2 S-Adenosyl-L-methionine + Uroporphyrinogen III -> 2 S-Adenosyl-L-homocysteine + Dihydrosirohydrochlorin + H+ | cytosol | 2.1.1.107 | ALW85_RS02810 | -
SHCHD2: Sirohydrochlorin dehydrogenase (NAD) | Dihydrosirohydrochlorin + NAD+ -> H+ + NADH + Sirohydrochlorin | cytosol | 1.3.1.76 | ALW85_RS02810 | -
UPPDC1: Uroporphyrinogen decarboxylase (uroporphyrinogen III) | 4 H+ + Uroporphyrinogen III -> 4 CO2 + Coproporphyrinogen III | cytosol | 4.1.1.37 | ALW85_RS02350 | -
CPPPGO: Coproporphyrinogen oxidase (O2 required) | Coproporphyrinogen III + 2 H+ + O2 -> 2 CO2 + 2 H2O + Protoporphyrinogen IX | cytosol | 1.3.3.3 | ALW85_RS09770 | -
CPPPGO2: Oxygen Independent coproporphyrinogen-III oxidase | 2 S-Adenosyl-L-methionine + Coproporphyrinogen III -> 2 CO2 + 2 5'-Deoxyadenosine + 2 L-Methionine + Protoporphyrinogen IX | cytosol | 1.3.98.3, 1.3.99.22 | ALW85_RS01470 | -
OHPBAT: O-Phospho-4-hydroxy-L-threonine:2-oxoglutarate aminotransferase | L-Glutamate + 2-Oxo-3-hydroxy-4-phosphobutanoate <-> 2-Oxoglutarate + O-Phospho-4-hydroxy-L-threonine | cytosol | 2.6.1.52 | ALW85_RS01760 | -
4HTHRS: 4-Hydroxy-L-threonine synthase | H2O + O-Phospho-4-hydroxy-L-threonine -> 4-Hydroxy-L-threonine + Phosphate | cytosol | 4.2.3, 4.2.3.1 | ALW85_RS12355 | -
ADCYRS: Adenosylcobyric acid synthase (glutamine-hydrolysing) | Adenosyl cobyrinate diamide + 4 ATP + 4 L-Glutamine + 4 H2O -> Adenosyl-cobyric acid + 4 ADP + 4 L-Glutamate + 4 H+ + 4 Phosphate | cytosol | 6.3.5.10 | - | -
AMMQLT8: S-adenosylmethione:2-demthylmenaquinole methyltransferase (menaquinone 8) | 2-Demethylmenaquinol 8 + S-Adenosyl-L-methionine -> S-Adenosyl-L-homocysteine + H+ + Menaquinol 8 | cytosol | 2.1.1.163 | ALW85_RS05940 | -
ASP1DC: Aspartate 1-decarboxylase | L-Aspartate + H+ -> Beta-Alanine + CO2 | cytosol | 4.1.1.11, 4.1.1.15 | - | -
PANTS: Pantothenate synthase | Beta-Alanine + ATP + (R)-Pantoate -> AMP + H+ + (R)-Pantothenate + Diphosphate | cytosol | 6.3.2.1 | ALW85_RS00415 | -
PNTK: Pantothenate kinase | ATP + (R)-Pantothenate -> D-4'-Phosphopantothenate + ADP + H+ | cytosol | 2.7.1.33 | ALW85_RS12830 | -
PPNCL2: Phosphopantothenate-cysteine ligase | D-4'-Phosphopantothenate + CTP + L-Cysteine -> N-((R)-4-Phosphopantothenoyl)-L-cysteine + CMP + H+ + Diphosphate | cytosol | 6.3.2.5 | ALW85_RS07655 | -
PPCDC: Phosphopantothenoylcysteine decarboxylase | N-((R)-4-Phosphopantothenoyl)-L-cysteine + H+ -> CO2 + Pantetheine 4'-phosphate | cytosol | 4.1.1.36 | ALW85_RS07655 | -
PTPATi: Pantetheine-phosphate adenylyltransferase | ATP + H+ + Pantetheine 4'-phosphate -> Dephospho-CoA + Diphosphate | cytosol | 2.7.7.3 | ALW85_RS05055 | -
DPCOAK: Dephospho-CoA kinase | ATP + Dephospho-CoA -> ADP + CoA + H+ | cytosol | 2.7.1.24 | ALW85_RS03145 | -
CPC2MT: Precorrin-2 C20-methyltransferase | S-Adenosyl-L-methionine + Cobalt-precorrin-2 -> S-Adenosyl-L-homocysteine + Cobalt-precorrin 3 + H+ | cytosol | 2.1.1.151 | - | -
CPC3MT: Precorrin-3B C17-methyltransferase | S-Adenosyl-L-methionine + Cobalt-precorrin 3 -> S-Adenosyl-L-homocysteine + Cobalt-precorrin 4 | cytosol | 2.1.1.131 | - | -
CPC6R: Precorrin-6A reductase | Cobalt-precorrin 6 + H+ + NADPH -> Cobalt-dihydro-precorrin 6 + NADP+ | cytosol | 1.3.1.54 | - | -
DB4PS: 3,4-Dihydroxy-2-butanone-4-phosphate synthase | D-Ribulose 5-phosphate -> 3,4-dihydroxy-2-butanone 4-phosphate + Formate + H+ | cytosol | 4.1.99.12 | ALW85_RS13330 | -
RBFSa: Riboflavin synthase | 4-(1-D-Ribitylamino)-5-aminouracil + 3,4-dihydroxy-2-butanone 4-phosphate -> 6,7-Dimethyl-8-(1-D-ribityl)lumazine + 2 H2O + Phosphate | cytosol | 2.5.1.78, 2.5.1.9 | ALW85_RS13335 or ALW85_RS13325 | -
RBFSb: Riboflavin synthase | 2 6,7-Dimethyl-8-(1-D-ribityl)lumazine -> 4-(1-D-Ribitylamino)-5-aminouracil + Riboflavin | cytosol | 2.5.1.9 | ALW85_RS13325 | -
RBFK: Riboflavin kinase | ATP + Riboflavin -> ADP + FMN + H+ | cytosol | 2.7.1.26 | ALW85_RS05960 | -
FMNAT: FMN adenylyltransferase | ATP + FMN + H+ -> FAD + Diphosphate | cytosol | 2.7.7.2 | ALW85_RS05960 | -
FMNRx2: FMN reductase | FMN + H+ + NADPH -> Reduced FMN + NADP+ | cytosol | 1.5.1.-, 1.5.1.38, 1.5.1.39 | ALW85_RS05235 | -
FLVR: Flavin reductase | H+ + NADPH + Riboflavin -> NADP+ + Reduced riboflavin | cytosol | 1.5.1.30, 1.5.1.41 | ALW85_RS03125 or (ALW85_RS04465 and ALW85_RS04460) | -
GTPDPK: GTP diphosphokinase | ATP + GTP -> AMP + Guanosine 3'-diphosphate 5'-triphosphate + H+ | cytosol | 2.7.6.5 | ALW85_RS01940 | -
GDPTPDP: Guanosine 3'-diphosphate 5'-triphosphate 3'-diphosphatase | Guanosine 3'-diphosphate 5'-triphosphate + H2O -> GTP + Diphosphate | cytosol | 3.1.7.2 | ALW85_RS01940 | -
HMPK1: Hydroxymethylpyrimidine kinase (ATP) | 4-Amino-5-hydroxymethyl-2-methylpyrimidine + ATP -> 4-Amino-2-methyl-5-phosphomethylpyrimidine + ADP + H+ | cytosol | 2.7.1.49 | ALW85_RS07460 | -
PMPK: Phosphomethylpyrimidine kinase | 4-Amino-2-methyl-5-phosphomethylpyrimidine + ATP -> 2-Methyl-4-amino-5-hydroxymethylpyrimidine diphosphate + ADP | cytosol | 2.7.4.7 | ALW85_RS07460 | -
MOHMT: 3-methyl-2-oxobutanoate hydroxymethyltransferase | 3-Methyl-2-oxobutanoate + H2O + 5,10-Methylenetetrahydrofolate -> 2-Dehydropantoate + 5,6,7,8-Tetrahydrofolate | cytosol | 2.1.2.11 | ALW85_RS00410 | -
DPR: 2-dehydropantoate 2-reductase | 2-Dehydropantoate + H+ + NADPH -> NADP+ + (R)-Pantoate | cytosol | 1.1.1.169 | ALW85_RS06890 | -
NADK: NAD kinase | ATP + NAD+ -> ADP + H+ + NADP+ | cytosol | 2.7.1.23 | ALW85_RS07730 | -
THRPDC: L threonine phosphate decarboxylase | H+ + L-Threonine O-3-phosphate -> D-1-Aminopropan-2-ol O-phosphate + CO2 | cytosol | 4.1.1.81 | - | -
TMK: Thiamine kinase | ATP + Thiamin -> ADP + H+ + Thiamin monophosphate | cytosol | 2.7.1.89 | - | -
AMPMS2: 4-amino-2-methyl-5-phosphomethylpyrimidine synthetase | 5-amino-1-(5-phospho-D-ribosyl)imidazole + H2O + NAD+ -> 4-Amino-2-methyl-5-phosphomethylpyrimidine + 2 Formate + 3 H+ + NADH | cytosol | - | ALW85_RS00210 | -
ASPO3: L-aspartate oxidase | L-Aspartate + Ubiquinone-8 -> H+ + Iminoaspartate + Ubiquinol-8 | cytosol | - | ALW85_RS09850 | -
QULNS: Quinolinate synthase | Dihydroxyacetone phosphate + Iminoaspartate -> 2 H2O + Phosphate + Quinolinate | cytosol | 2.5.1.72 | ALW85_RS00380 | -
NNDPR: Nicotinate-nucleotide diphosphorylase (carboxylating) | 2 H+ + 5-Phospho-alpha-D-ribose 1-diphosphate + Quinolinate -> CO2 + Nicotinate D-ribonucleotide + Diphosphate | cytosol | 2.4.2.19 | ALW85_RS11070 | -
NNDMBRT: Nicotinate-nucleotide dimethylbenzimidazole phosphoribosyltransferase | 5,6-Dimethylbenzimidazole + Nicotinate D-ribonucleotide -> N1-(5-Phospho-alpha-D-ribosyl)-5,6-dimethylbenzimidazole + H+ + Nicotinate | cytosol | 2.4.2.21 | - | -
RZ5PP: Alpha-ribazole 5-phosphate phosphatase | N1-(5-Phospho-alpha-D-ribosyl)-5,6-dimethylbenzimidazole + H2O -> Phosphate + N1-(alpha-D-ribosyl)-5,6-dimethylbenzimidazole | cytosol | 3.1.3.73 | - | -
ASPO4: L-aspartate oxidase | L-Aspartate + Menaquinone 8 -> H+ + Iminoaspartate + Menaquinol 8 | cytosol | - | ALW85_RS09850 | -
ASPO5: L-aspartate oxidase | L-Aspartate + Fumarate -> H+ + Iminoaspartate + Succinate | cytosol | 1.5.99 | ALW85_RS09850 | -
ASPO6: L-aspartate oxidase | L-Aspartate + O2 -> Hydrogen peroxide + H+ + Iminoaspartate | cytosol | 1.4.3.16 | ALW85_RS09850 | -
DHNCOAT: 1,4-dihydroxy-2-napthoyl-CoA thioesterase | 1,4-dihydroxy-2-napthoyl-CoA + H2O -> CoA + 1,4-Dihydroxy-2-naphthoate + H+ | cytosol | - | ALW85_RS01110 | -
DHPPDA2: Diaminohydroxyphosphoribosylaminopryrimidine deaminase (25drapp) | 2,5-Diamino-6-(ribosylamino)-4-(3H)-pyrimidinone 5'-phosphate + H2O + H+ -> 5-Amino-6-(5'-phosphoribosylamino)uracil + Ammonium | cytosol | 3.5.4.26 | ALW85_RS04145 | -
APRAUR: 5-amino-6-(5-phosphoribosylamino)uracil reductase | 5-Amino-6-(5'-phosphoribosylamino)uracil + H+ + NADPH -> 5-Amino-6-(5'-phosphoribitylamino)uracil + NADP+ | cytosol | 1.1.1.193 | ALW85_RS04145 | -
PMDPHT: Pyrimidine phosphatase | 5-Amino-6-(5'-phosphoribitylamino)uracil + H2O -> 4-(1-D-Ribitylamino)-5-aminouracil + Phosphate | cytosol | 3.1.3.-, 3.1.3.104 | ALW85_RS13325 and ALW85_RS13335 | -
DMQMT: 3-Dimethylubiquinonol 3-methyltransferase | 2-Octaprenyl-3-methyl-5-hydroxy-6-methoxy-1,4-benzoquinol + S-Adenosyl-L-methionine -> S-Adenosyl-L-homocysteine + H+ + Ubiquinol-8 | cytosol | 2.1.1.64 | ALW85_RS13285 | -
E4PD: Erythrose 4-phosphate dehydrogenase | D-Erythrose 4-phosphate + H2O + NAD+ <-> 4-Phospho-D-erythronate + 2 H+ + NADH | cytosol | 1.2.1.72 | ALW85_RS01725 | -
PERD: Erythronate 4-phosphate (4per) dehydrogenase | 4-Phospho-D-erythronate + NAD+ <-> H+ + NADH + 2-Oxo-3-hydroxy-4-phosphobutanoate | cytosol | 1.1.1.290 | ALW85_RS01765 or ALW85_RS08790 | -
FADRx2: FAD reductase | FAD + H+ + NADPH -> FADH2 + NADP+ | cytosol | 1.5.1.30, 1.5.1.45 | ALW85_RS04460 and ALW85_RS04465 | -
FALDH2: Formaldehyde dehydrogenase | Hydroxymethylglutathione + NAD+ <-> S-Formylglutathione + H+ + NADH | cytosol | 1.1.1, 1.1.1.284 | ALW85_RS04745 | -
SFGTHi: S-Formylglutathione hydralase | S-Formylglutathione + H2O -> Formate + Reduced glutathione + H+ | cytosol | 3.1.2.12 | ALW85_RS04750 | -
GDPDPK: GDP diphosphokinase | ATP + GDP -> AMP + H+ + Guanosine 3',5'-bis(diphosphate) | cytosol | 2.7.6.5 | ALW85_RS01940 | -
PPGPPDP: Guanosine-3',5'-bis(diphosphate) 3'-diphosphatase | H2O + Guanosine 3',5'-bis(diphosphate) -> GDP + Diphosphate | cytosol | 3.1.7.2 | ALW85_RS01940 | -
GTHS: Glutathione synthetase | ATP + Gamma-L-Glutamyl-L-cysteine + Glycine -> ADP + Reduced glutathione + H+ + Phosphate | cytosol | 6.3.2.3 | ALW85_RS06740 | -
I2FE2ST: ISC [2Fe-2S] Transfer | 4 H+ + IscU with bound [2Fe-2S] cluster -> [2Fe-2S] iron-sulfur cluster + IscU scaffold protein | cytosol | - | ALW85_RS07590 and ALW85_RS07565 | -
I4FE4ST: ISC [4Fe-4S] Transfer | 4 H+ + IscU with bound [4Fe-4S] cluster -> [4Fe-4S] iron-sulfur cluster + IscU scaffold protein | cytosol | - | ALW85_RS07590 and ALW85_RS07565 | -
LIPOCT: Lipoyl(octanoyl) transferase | H+ + Octanoyl-ACP (n-C8:0ACP) -> Acyl carrier protein + Octanoate (protein bound) | cytosol | - | ALW85_RS07780 | -
MPTSS: Molybdopterin synthase sulfurylase | ATP + H+ + MoaD Protein with carboxylate -> MoaD Protein with bound AMP + Diphosphate | cytosol | - | ALW85_RS12270 | -
NADDP: NAD diphosphatase | H2O + NAD+ -> AMP + 2 H+ + NMN | cytosol | 3.6.1.22, 3.6.1.9 | ALW85_RS09125 | -
NMNDA: Nicotinamide-nucleotide amidase | H2O + NMN -> Ammonium + Nicotinate D-ribonucleotide | cytosol | 3.5.1.42 | ALW85_RS13355 | -
OMBZLM: 2-Octaprenyl-6-methoxy-benzoquinol methylase | 2-Octaprenyl-6-methoxy-1,4-benzoquinol + S-Adenosyl-L-methionine -> 2-Octaprenyl-3-methyl-6-methoxy- 1,4-benzoquinol + S-Adenosyl-L-homocysteine + H+ | cytosol | 2.1.1.201 | ALW85_RS05940 | -
TYRL: Tyrosine lyase | S-Adenosyl-L-methionine + NADPH + L-Tyrosine -> P-Cresol + 5'-Deoxyadenosine + Dehydroglycine + H+ + L-Methionine + NADP+ | cytosol | 4.1.99.19 | ALW85_RS01500 | -
ACPS1: Acyl-carrier protein synthase | Apoprotein + CoA -> Acyl carrier protein + H+ + Adenosine 3',5'-bisphosphate | cytosol | 2.7.8.7 | ALW85_RS12105 | -
NADS1: NAD synthase (nh3) | ATP + Deamino-NAD+ + Ammonium -> AMP + H+ + NAD+ + Diphosphate | cytosol | 6.3.1.5, 6.3.5.1 | ALW85_RS09870 | -
GTPCI: GTP cyclohydrolase I | GTP + H2O -> 2-Amino-4-hydroxy-6-(erythro-1,2,3-trihydroxypropyl)dihydropteridine triphosphate + Formate + H+ | cytosol | 3.5.4.16 | ALW85_RS06040 | -
DNTPPA: Dihydroneopterin triphosphate pyrophosphatase | 2-Amino-4-hydroxy-6-(erythro-1,2,3-trihydroxypropyl)dihydropteridine triphosphate + H2O -> Dihydroneopterin monophosphate + H+ + Diphosphate | cytosol | 3.6.1.67 | ALW85_RS11770 or ALW85_RS11575 | -
DNMPPA: Dihydroneopterin monophosphate dephosphorylase | Dihydroneopterin monophosphate + H2O -> Dihydroneopterin + Phosphate | cytosol | 3.6.1, 3.6.1.- | ALW85_RS06855 | -
DHNPA2r: Dihydroneopterin aldolase reversible | Dihydroneopterin <-> 6-hydroxymethyl dihydropterin + Glycolaldehyde | cytosol | 4.1.2.25 | ALW85_RS01155 | -
HPPK2: 6-hydroxymethyl-dihydropterin pyrophosphokinase | 6-hydroxymethyl dihydropterin + ATP -> 6-hydroxymethyl-dihydropterin pyrophosphate + AMP + H+ | cytosol | 2.7.6.3 | ALW85_RS00400 | -
MALCOAMT: Malonyl-CoA methyltransferase | S-Adenosyl-L-methionine + Malonyl CoA -> S-Adenosyl-L-homocysteine + Malonyl-CoA methyl ester | cytosol | - | ALW85_RS11985 | -
OGMEACPS: 3-Oxo-glutaryl-[ACP] methyl ester synthase | H+ + Malonyl-[acyl-carrier protein] + Malonyl-CoA methyl ester -> CO2 + CoA + 3-Oxo-glutaryl-[acyl-carrier protein] methyl ester | cytosol | - | ALW85_RS08590 | -
OGMEACPR: 3-Oxo-glutaryl-[ACP] methyl ester reductase | H+ + NADPH + 3-Oxo-glutaryl-[acyl-carrier protein] methyl ester -> 3-Hydroxyglutaryl-[acyl-carrier protein] methyl ester + NADP+ | cytosol | - | ALW85_RS08600 | -
OGMEACPD: 3-Oxo-glutaryl-[ACP] methyl ester dehydratase | 3-Hydroxyglutaryl-[acyl-carrier protein] methyl ester -> Enoylglutaryl-[acyl-carrier protein] methyl ester + H2O | cytosol | 4.2.1.59 | ALW85_RS08890 | -
EGMEACPR: Enoylglutaryl-[ACP] methyl ester reductase | Enoylglutaryl-[acyl-carrier protein] methyl ester + H+ + NADPH -> Glutaryl-[acyl-carrier protein] methyl ester + NADP+ | cytosol | 1.3.1.10 | ALW85_RS11515 | -
OPMEACPS: 3-Oxo-pimeloyl-[ACP] methyl ester synthase | Glutaryl-[acyl-carrier protein] methyl ester + H+ + Malonyl-[acyl-carrier protein] -> Acyl carrier protein + CO2 + 3-Oxo-pimeloyl-[acyl-carrier protein] methyl ester | cytosol | - | ALW85_RS08610 | -
OPMEACPR: 3-Oxo-pimeloyl-[ACP] methyl ester reductase | H+ + NADPH + 3-Oxo-pimeloyl-[acyl-carrier protein] methyl ester -> 3-Hydroxypimeloyl-[acyl-carrier protein] methyl ester + NADP+ | cytosol | - | ALW85_RS08600 | -
OPMEACPD: 3-Oxo-pimeloyl-[ACP] methyl ester dehydratase | 3-Hydroxypimeloyl-[acyl-carrier protein] methyl ester -> Enoylpimeloyl-[acyl-carrier protein] methyl ester + H2O | cytosol | 4.2.1.59 | ALW85_RS08890 | -
EPMEACPR: Enoylpimeloyl-[ACP] methyl ester reductase | Enoylpimeloyl-[acyl-carrier protein] methyl ester + H+ + NADPH -> NADP+ + Pimeloyl-[acyl-carrier protein] methyl ester | cytosol | 1.3.1.10 | ALW85_RS11515 | -
PMEACPE: Pimeloyl-[ACP] methyl ester esterase | H2O + Pimeloyl-[acyl-carrier protein] methyl ester -> Methanol + Pimeloyl-[acyl-carrier protein] | cytosol | 3.1.1.85 | ALW85_RS11990 | -